GCF_022132425.1 (pascalaldo/bigg_models_data): Alternate Carbon and Nitrogen source, Dipeptide Metabolism
Organism: an organism or community that the file does not name
5 reactions and 1 gene.
The model file names no subsystems; reactions are grouped by the subsystem or pathway that their identifiers have in BiGG, VMH, KEGG or MetaCyc, so a group may be only a fragment of its pathway.

1. Beta Alaninamide amidohydrolase
   Beta Alaninamide + H2O → Beta-Alanine + Ammonium  (cytosol)
   Genes: CLOINNGCF_022132425_08755

2. Beta alanine L alanine dipeptidase
   Beta alanylL alanine + H2O → D-Alanine + L-Alanine  (cytosol)
   Genes: CLOINNGCF_022132425_08755

3. Beta alanine beta alanine dipeptidase
   Beta alanyl beta alanine + H2O → 2 D-Alanine  (cytosol)
   Genes: CLOINNGCF_022132425_08755

4. Beta alanine L glycine dipeptidase
   Beta alanylL glycine + H2O → D-Alanine + Glycine  (cytosol)
   Genes: CLOINNGCF_022132425_08755

5. Beta alanine L leucine dipeptidase
   Beta alanylL leucine + H2O → D-Alanine + L-Leucine  (cytosol)
   Genes: CLOINNGCF_022132425_08755